One subsystem of 45851.0 (lanl/friendlyNets), a genome-scale metabolic model of Eshraghiella crossota: 8 reactions and 7 genes.
The model file names no subsystems; reactions are grouped by the subsystem or pathway that their identifiers have in BiGG, VMH, KEGG or MetaCyc, so a group may be only a fragment of its pathway.

- Toxopyrimidine + ATP -> 4-Amino-5-phosphomethyl-2-methylpyrimidine + ADP + H+ in the cytosol. ATP:4-amino-5-hydroxymethyl-2-methylpyrimidine 5-phosphotransferase (EC 2.7.1.49), encoded by thiD [WP_040331878.1].
- ATP + H+ + 4-Amino-5-phosphomethyl-2-methylpyrimidine -> ADP + 4-Amino-2-methyl-5-diphosphomethylpyrimidine in the cytosol. ATP:4-amino-2-methyl-5-phosphomethylpyrimidine phosphotransferase (EC 2.7.4.7), encoded by thiD [WP_040331878.1].
- 4-Methyl-5--2-phosphoethyl-thiazole + 4-Amino-2-methyl-5-diphosphomethylpyrimidine -> Thiamine phosphate + PPi in the cytosol. 2-methyl-4-amino-5-hydroxymethylpyrimidine-diphosphate:4-methyl-5-(2-phosphoethyl)-thiazole 2-methyl-4-aminopyridine-5-methenyltransferase (EC 2.5.1.3), encoded by thiE [WP_005602260.1].
- 2-(2-Carboxy-4-methylthiazol-5-yl)ethyl phosphate + 2 H+ + 4-Amino-2-methyl-5-diphosphomethylpyrimidine -> CO2 + PPi + Thiamine phosphate in the cytosol. thiamine-phosphate diphosphorylase (EC 2.5.1.3), encoded by thiE [WP_005602260.1].
- S-Adenosyl-L-methionine + AIR <-> CO + 5'-Deoxyadenosine + Formate + L-Methionine + H+ + 4-Amino-5-phosphomethyl-2-methylpyrimidine in the cytosol. thiC (gene name) (EC 4.1.99.17), encoded by thiC [WP_005602262.1].
- Thiamin + ATP -> TPP + AMP + H+ in the cytosol. ATP:thiamine diphosphotransferase (EC 2.7.6.2), encoded by NQ527_RS08335 [WP_005601085.1].
- Pyruvate + H+ + Glyceraldehyde3-phosphate -> CO2 + 1-deoxy-D-xylulose5-phosphate in the cytosol. 1-Deoxy-D-xylulose-5-phosphate pyruvate-lyase (carboxylating) (EC 2.2.1.7), encoded by dxs [WP_040332242.1] or NQ527_RS01265 [WP_005601804.1].
- 4-Methyl-5--2-hydroxyethyl-thiazole + ATP -> ADP + H+ + 4-Methyl-5--2-phosphoethyl-thiazole in the cytosol. ATP:4-methyl-5-(2-hydroxyethyl)-thiazole 2-phosphotransferase (EC 2.7.1.50), encoded by thiM [WP_005602254.1].

Genes: thiE, thiD, NQ527_RS08335, dxs, NQ527_RS01265, thiM, thiC

Subsystem: Thiamine metabolism